Valine, leucine and isoleucine degradation in an organism or community that the file does not name
Subsystem of SRR9205668.asm1 (Gibbons-Lab/2021_microbiome_course_data), a genome-scale metabolic model of an organism or community that the file does not name. It holds 6 reactions and 3 genes.
The model file names no subsystems; reactions are grouped by the subsystem or pathway that their identifiers have in BiGG, VMH, KEGG or MetaCyc, so a group may be only a fragment of its pathway.

reaction | equation | compartment | EC | gene rule | PMID
ECOAH9ir: 2 Methylprop 2 enoyl CoA  2 Methylbut 2 enoyl CoA | Trans-2-Methylbut-2-enoyl-CoA + H2O → (S)-3-Hydroxy-2-methylbutyryl-CoA | cytosol | 4.2.1.17 | - | -
HACD9: 3 hydroxyacyl CoA dehydrogenase  2 Methylacetoacetyl CoA | (S)-3-Hydroxy-2-methylbutyryl-CoA + NAD+ ⇌ 2-Methyl-3-acetoacetyl-CoA + H+ + NADH | cytosol | 1.1.1.178, 1.1.1.35 | k141_28_57 | -
MACCOAT: 2-Methylacetyl-CoA thiolase | 2-Methyl-3-acetoacetyl-CoA + CoA → Acetyl-CoA + Propanoyl-CoA | cytosol | 2.3.1.16, 2.3.1.9 | - | -
OIVD1r: 2-oxoisovalerate dehydrogenase (acylating; 4-methyl-2-oxopentaoate) | 4-Methyl-2-oxopentanoate + CoA + NAD+ ⇌ CO2 + Isovaleryl-CoA + NADH | cytosol | 1.2.1.25 | k141_13_38 or k141_57_171 | -
OIVD2: 2-oxoisovalerate dehydrogenase (acylating; 3-methyl-2-oxobutanoate) | 3-Methyl-2-oxobutanoate + CoA + NAD+ → CO2 + Isobutyryl-CoA + NADH | cytosol | 1.2.1.25 | k141_13_38 or k141_57_171 | -
OIVD3: 2-oxoisovalerate dehydrogenase (acylating; 3-methyl-2-oxopentanoate) | (S)-3-Methyl-2-oxopentanoate + CoA + NAD+ → 2-Methylbutanoyl-CoA + CO2 + NADH | cytosol | 1.2.1.25 | k141_13_38 or k141_57_171 | -

Genes: k141_28_57, k141_13_38, k141_57_171